One subsystem of Pseudomonas_aeruginosa_H5708_SEED_model (liaochen1988/Source_code_for_Pseudomonas_Metabolomics_Paper), a genome-scale metabolic model of Pseudomonas aeruginosa: 3 reactions and 6 genes.
The model file names no subsystems; reactions are grouped by the subsystem or pathway that their identifiers have in BiGG, VMH, KEGG or MetaCyc, so a group may be only a fragment of its pathway.

1. 4-hydroxy-5-phenyltetrahydro-1,3-oxazin-2-one:NAD+ oxidoreductase, EC 1.1.1.1
   NAD + 4-Hydroxy-5-phenyltetrahydro-1,3-oxazin-2-one <=> NADH + H+ + 5-Phenyl-1,3-oxazinane-2,4-dione  (cytosol_0)
   Genes: fig|287.6619.peg.5772 or fig|287.6619.peg.4073 or fig|287.6619.peg.3050 or fig|287.6619.peg.3185 or fig|287.6619.peg.2856 or fig|287.6619.peg.5523

2. alcophosphamide:NAD+ oxidoreductase, EC 1.1.1.1
   NADH + H+ + Aldophosphamide <=> NAD + Alcophosphamide  (cytosol_0)
   Genes: fig|287.6619.peg.4073 or fig|287.6619.peg.3050 or fig|287.6619.peg.5772 or fig|287.6619.peg.2856 or fig|287.6619.peg.5523 or fig|287.6619.peg.3185

3. 2-phenyl-1,3-propanediol monocarbamate:NAD+ oxidoreductase, EC 1.1.1.1
   NAD + 2-Phenyl-1,3-propanediol monocarbamate <=> NADH + H+ + 3-Carbamoyl-2-phenylpropionaldehyde  (cytosol_0)
   Genes: fig|287.6619.peg.3185 or fig|287.6619.peg.2856 or fig|287.6619.peg.5523 or fig|287.6619.peg.5772 or fig|287.6619.peg.4073 or fig|287.6619.peg.3050

Subsystem: Drug metabolism - cytochrome P450